Vancomycin resistance - Burkholderia pseudomallei 1106a
KEGG pathway bpl01502
Organism: Burkholderia pseudomallei 1106a (Prokaryotes > Bacteria > Betaproteobacteria > Burkholderia)
Projected from a reference pathway through KEGG orthologs, so not all of it need apply to this organism.
Only part of this genome's gene assignments is listed here.
Class: Human Diseases > Drug resistance: antimicrobial

Genes
  mraY (BURPS1106A_3553): phospho-N-acetylmuramoyl-pentapeptide-transferase [K01000; EC 2.7.8.13]
  alr (BURPS1106A_2514): alanine racemase [K01775; EC 5.1.1.1]
  alr (BURPS1106A_A0961): alanine racemase [K01775; EC 5.1.1.1]
  ddlB (BURPS1106A_3548): D-alanine--D-alanine ligase B [K01921; EC 6.3.2.4]
  murF (BURPS1106A_3554): UDP-N-acetylmuramoyl-tripeptide--D-alanyl-D-alanine ligase [K01929; EC 6.3.2.10]
  murG (BURPS1106A_3550): UDP-N-acetylglucosamine--N-acetylmuramyl-(pentapeptide) pyrophosphoryl-undecaprenol N-acetylglucosamine transferase [K02563; EC 2.4.1.227]
  ddpX (BURPS1106A_A1312): zinc D-Ala-D-Ala dipeptidase [K08641; EC 3.4.13.22]
